A KEGG organism pathway
Organism: Salinibacter ruber M8 (Prokaryotes > Bacteria > Rhodothermota > Salinibacter)
Genes are placed on KEGG's reference pathway by orthology. The organism may not use every step.

Reactions
  L-Methionine => S-Adenosyl-L-methionine. Orthophosphate + Diphosphate + S-Adenosyl-L-methionine <=> ATP + L-Methionine + H2O (R00177, EC 2.5.1.6). Catalysed by S-adenosylmethionine synthetase: metK (SRM_02966).
  cis-beta-D-Glucosyl-2-hydroxycinnamate => cis-2-Hydroxycinnamate. cis-beta-D-Glucosyl-2-hydroxycinnamate + H2O <=> cis-2-Hydroxycinnamate + D-Glucose (R04998, EC 3.2.1.21). Catalysed by beta-glucosidase: bglX (SRM_03061).
  3-Dehydroshikimate => 3,5-Dehydroshikimate. 3-Dehydroshikimate + NADP+ <=> 3,5-Dehydroshikimate + NADPH + H+ (R12885, EC 1.1.1.25). Catalysed by shikimate dehydrogenase: aroE (SRM_02503).

Name of this pathway: Biosynthesis of various plant secondary metabolites - Salinibacter ruber M8
KEGG pathway srm00999
Class: Metabolism > Biosynthesis of other secondary metabolites
